AGORA2 Escherichia coli P0304816 15: Glutathione metabolism
Organism: Escherichia coli P0304816 15
5 reactions and 12 genes.

- L-cysteinylglycine + H2O → L-cysteine + Glycine in the cytosol. Alanyl Aminopeptidase (Cys-Gly) (EC 3.4.11.1, 3.4.11.2, 3.4.11.23, 3.4.13.-, 3.4.13.18), encoded by ECP030481615_RS00655 or ECP030481615_RS23125 or ECP030481615_RS12715 or ECP030481615_RS04745 or ECP030481615_RS01125 or ECP030481615_RS04200 or ECP030481615_RS13610 or (ECP030481615_RS23900 or ECP030481615_RS04200).
- ATP + L-cysteine + L-glutamate → ADP + gamma-L-Glutamyl-L-cysteine + H+ + phosphate in the cytosol. Gamma-Glutamylcysteine Synthetase (EC 6.3.2.2), encoded by ECP030481615_RS14310.
- ATP + gamma-L-Glutamyl-L-cysteine + Glycine → ADP + Reduced glutathione + H+ + phosphate in the cytosol. Glutathione Synthetase (EC 6.3.2.3), encoded by ECP030481615_RS16040.
- 2 Reduced glutathione + Hydrogen peroxide → Oxidized glutathione + 2 H2O in the cytosol. Glutathione Peroxidase (EC 1.11.1.9), encoded by ECP030481615_RS09355.
- 2 Reduced glutathione + NADP+ ⇌ Oxidized glutathione + H+ + NADPH in the cytosol. glutathione disulfide reductase (EC 1.8.1.7), encoded by ECP030481615_RS19010.